Tryptophan synthesis in Staphylococcus aureus RF122
Subsystem of Staphylococcus aureus RF122 SEED model (ModelSEED/ProjectNotebooks), a genome-scale metabolic model of Staphylococcus aureus RF122. It holds 9 reactions and 8 genes.

- L-Glutamine + Chorismate → Pyruvate + L-Glutamate + H+ + Anthranilate in the cytosol. Chorismate pyruvate-lyase (amino-accepting) (EC 4.1.3.27), encoded by peg.547 and peg.548 and peg.547.
- Anthranilate + PRPP → PPi + N-5-phosphoribosyl-anthranilate in the cytosol. N-(5-Phospho-D-ribosyl)anthranilate:pyrophosphate (EC 2.4.2.18), encoded by peg.673.
- N-5-phosphoribosyl-anthranilate ⇌ 1-(2-carboxyphenylamino)-1-deoxyribulose 5-phosphate in the cytosol. N-(5-Phospho-beta-D-ribosyl)anthranilate ketol-isomerase (EC 5.3.1.24), encoded by peg.550.
- H+ + 1-(2-carboxyphenylamino)-1-deoxyribulose 5-phosphate → H2O + CO2 + Indoleglycerol phosphate in the cytosol. 1-(2-Carboxyphenylamino)-1-deoxy-D-ribulose-5-phosphate (EC 4.1.1.48), encoded by peg.549.
- Indoleglycerol phosphate ⇌ Glyceraldehyde3-phosphate + indol in the cytosol. (1S,2R)-1-C-(indol-3-yl)glycerol 3-phosphate (EC 4.1.2.8), encoded by peg.551 and peg.552 and peg.551.
- L-Serine + Indoleglycerol phosphate ⇌ H2O + L-Tryptophan + Glyceraldehyde3-phosphate in the cytosol. L-Serine hydro-lyase (adding indoleglycerol-phosphate) (EC 4.2.1.20), encoded by peg.551 and peg.552 and peg.551.
- L-Serine + indol ⇌ H2O + L-Tryptophan in the cytosol. L-Serine hydro-lyase (adding indoleglycerol-phosphate) (EC 4.2.1.20), encoded by peg.551 and peg.552 and peg.551.
- phosphoribosylformiminoaicar-phosphate ⇌ phosphoribulosylformimino-AICAR-phosphate in the cytosol. N-(5'-Phospho-D-ribosylformimino)-5-amino-1- (EC 5.3.1.16), encoded by peg.2475.
- NH3 + Chorismate → H2O + Pyruvate + H+ + Anthranilate in the cytosol. Chorismate pyruvate-lyase (amino-accepting) (EC 4.1.3.27), encoded by peg.547 and peg.548 and peg.547.

Genes: peg.547, peg.548, peg.2475, peg.551, peg.552, peg.550, peg.549, peg.673